AGORA2 Enterococcus faecium EnGen0312: Purine catabolism
Organism: Enterococcus faecium EnGen0312
15 reactions and 18 genes.

1. 5aizc decarboxylase (5AIZCDC), EC 4.1.1.21
   5-amino-1-(5-phospho-D-ribosyl)imidazole-4-carboxylate + H+ -> 5-amino-1-(5-phospho-D-ribosyl)imidazole + CO2  (cytosol)
   Genes: (UKQ_RS18335 and UKQ_RS18340) or UKQ_RS18335 or UKQ_RS18340 or (tdc [WP_002286400.1] or WP_002287561.1)
   MetaNetX MNXR81638

2. 5-Hydroxyisourate amidohydrolase (5HISAH)
   5-Hydroxyisourate + H2O <-> 5-Hydroxy-2-oxo-4-ureido-2,5-dihydro-1H-imidazole-5-carboxylate + H+  (cytosol)
   Genes: UKQ_RS17600 or E6A31_RS06350 [WP_002288875.1]

3. Adenosine Deaminase (ADA), EC 3.5.4.4
   Adenosine + H2O + H+ -> Inosine + Ammonium  (cytosol)
   Genes: E6A31_RS07725 [WP_002300943.1]
   Rhea 24411; KEGG R01560; MetaNetX MNXR95432

4. Purine-Nucleoside Phosphorylase (Inosine) (PUNP5), EC 2.4.2.1, 2.4.2.15
   Inosine + phosphate <-> Hypoxanthine + alpha-D-Ribose 1-phosphate  (cytosol)
   Genes: (UKQ_RS04310 or UKQ_RS04315) or (deoD [WP_002289197.1] or E6A31_RS00285 [WP_002289198.1])
   Rhea 27649; KEGG R01863; MetaNetX MNXR103347

5. Purine-Nucleoside Phosphorylase (Deoxyinosine) (PUNP6), EC 2.4.2.1, 2.4.2.4
   Deoxyinosine + phosphate <-> 2-Deoxy-D-ribose 1-phosphate + Hypoxanthine  (cytosol)
   Genes: (UKQ_RS04315 or UKQ_RS04310) or (deoD [WP_002289197.1] or E6A31_RS00285 [WP_002289198.1])
   Rhea 27753; KEGG R02748; MetaNetX MNXR103348

6. Purine-Nucleoside Phosphorylase (Deoxyadenosine) (PUNP2), EC 2.4.2.1
   2-deoxyadenosine + phosphate <-> 2-Deoxy-D-ribose 1-phosphate + Adenine  (cytosol)
   Genes: (UKQ_RS04315 or UKQ_RS04310) or (E6A31_RS00285 [WP_002289198.1] or deoD [WP_002289197.1])
   Rhea 27745; KEGG R02557; MetaNetX MNXR103344

7. Purine-Nucleoside Phosphorylase (Deoxyguanosine) (PUNP4), EC 2.4.2.1, 2.4.2.4
   Deoxyguanosine + phosphate <-> 2-Deoxy-D-ribose 1-phosphate + Guanine  (cytosol)
   Genes: (UKQ_RS04315 or UKQ_RS04310) or (deoD [WP_002289197.1] or E6A31_RS00285 [WP_002289198.1])
   Rhea 27741; KEGG R01969; MetaNetX MNXR103346

8. Guanine Deaminase (GUAD), EC 3.5.4.3
   Guanine + H2O + H+ -> Ammonium + Xanthine  (cytosol)
   Genes: E6A31_RS07725 [WP_002300943.1]
   Rhea 14668; KEGG R01676; MetaNetX MNXR100464

9. Xanthine hydrolysis (XNTHNH)
   H2O + Xanthine <-> 5-Ureido-4-imidazole carboxylate + H+  (cytosol)
   Genes: UKQ_RS17245

10. xanthine phosphoribosyltransferase (XPPT), EC 2.4.2.22, 2.4.2.8
   5-Phospho-alpha-D-ribose 1-diphosphate + Xanthine -> Diphosphate + Xanthosine 5-phosphate  (cytosol)
   Genes: UKQ_RS14060 or (E6A31_RS05590 [WP_002295469.1] or UKQ_RS18350)
   KEGG R02142; MetaNetX MNXR105243

11. Purine-Nucleoside Phosphorylase (Guanosine) (PUNP3), EC 2.4.2.1, 2.4.2.15
   Guanosine + phosphate <-> Guanine + alpha-D-Ribose 1-phosphate  (cytosol)
   Genes: (UKQ_RS04315 or UKQ_RS04310) or (deoD [WP_002289197.1] or E6A31_RS00285 [WP_002289198.1])
   Rhea 13236; KEGG R02147; MetaNetX MNXR103345

12. Purine nucleoside:orthophosphate ribosyltransferase (PNSDOPRT)
   Nebularine + phosphate <-> Purine + alpha-D-Ribose 1-phosphate  (cytosol)
   Genes: deoD [WP_002289197.1] or E6A31_RS00285 [WP_002289198.1]

13. Urate-3-ribonucleoside:orthophosphate D-ribosyltransferase (URNRT)
   phosphate + Urate-3-ribonucleoside <-> alpha-D-Ribose 1-phosphate + Urate  (cytosol)
   Genes: E6A31_RS00245 [WP_002289207.1] or UKQ_RS04270

14. adenosine hydrolase (ADNUC), EC 3.2.2.8
   Adenosine + H2O -> Adenine + D-ribose  (cytosol)
   Genes: WP_002296444.1
   MetaNetX MNXR68287

15. N-Formiminoglycine hydroxylase (FGLYH)
   N-Formimidoylglycine <-> 4-Imidazolone + H2O + H+  (cytosol)
   Genes: UKQ_RS17245

Genes: UKQ_RS18335, UKQ_RS18340, tdc, WP_002287561.1, UKQ_RS17600, E6A31_RS06350, E6A31_RS07725, WP_002296444.1, UKQ_RS17245, deoD, E6A31_RS00285, UKQ_RS04315, UKQ_RS04310, E6A31_RS00245, UKQ_RS04270, UKQ_RS14060, E6A31_RS05590, UKQ_RS18350